Organism: Homo sapiens
Category: Metabolic

## Description
A triglyceride (TG, triacylglycerol, TAG, or triacylglyceride) is an ester derived from glycerol and three fatty acids. Triglycerides are the main constituents of body fat in humans and other animals, as well as vegetable fat. They are also present in the blood to enable the bidirectional transference of adipose fat and blood glucose from the liver, and are a major component of human skin oils. (Wikipedia) De novo biosynthesis of triglycerides is also known as the phosphatidic acid pathway, and it is mainly associated with the liver and adipose tissue. All membrane-localized enzymes are coloured dark green in the image. First, dihydroxyacetone phosphate (or glycerone phosphate) from glycolysis is used by the cytosolic enzyme glycerol-3-phosphate dehydrogenase [NAD(+)] to synthesize sn-glycerol 3-phosphate. Second, the mitochondrial outer membrane enzyme glycerol-3-phosphate acyltransferase esterifies an acyl-group to the sn-1 position of sn-glycerol 3-phosphate to form 1-acyl-sn-glycerol 3-phosphate (lysophosphatidic acid or LPA). The next three steps are localized to the endoplasmic reticulum membrane. The enzyme 1-acyl-sn-glycerol-3-phosphate acyltransferase converts LPA into phosphatidic acid (1,2-diacyl-sn-glycerol 3-phosphate) by esterifying an acyl-group to the sn-2 position of the glycerol backbone. Next, magnesium-dependent phosphatidate phosphatase catalyzes the conversion of phosphatidic acid into diacylglycerol. Last, the enzyme diacylglycerol O-acyltransferase synthesizes triacylglycerol from diacylglycerol and a fatty acyl-CoA.

## Steps
1. NADH + Dihydroxyacetone phosphate + Hydrogen Ion => NAD + Glycerol 3-phosphate; enzyme: Glycerol-3-phosphate dehydrogenase [NAD(+)], cytoplasmic (GPD1)
2. Octanoyl-CoA + Glycerol 3-phosphate => Coenzyme A + LPA(8:0/0:0); enzyme: Glycerol-3-phosphate acyltransferase 1, mitochondrial (GPAM)
3. LPA(8:0/0:0) + Isodocosanoyl-CoA => Coenzyme A + PA(8:0/i-22:0); enzyme: 1-acyl-sn-glycerol-3-phosphate acyltransferase alpha (AGPAT1)
4. Water + PA(8:0/i-22:0) => DG(8:0/i-22:0/0:0) + Phosphate; enzyme: Phosphatidate phosphatase LPIN1 (LPIN1)
5. Heptadecanoyl-CoA + DG(8:0/i-22:0/0:0) => Coenzyme A + TG(8:0/i-22:0/17:0); enzyme: Diacylglycerol O-acyltransferase 1 (DGAT1)

## Linked pathways
Glycolysis via Dihydroxyacetone phosphate

## Proteins
Glycerol-3-phosphate acyltransferase 1, mitochondrial (GPAM, Q9HCL2); Glycerol-3-phosphate dehydrogenase [NAD(+)], cytoplasmic (GPD1, P21695); 1-acyl-sn-glycerol-3-phosphate acyltransferase alpha (AGPAT1, Q99943); Diacylglycerol O-acyltransferase 1 (DGAT1, O75907); Phosphatidate phosphatase LPIN1 (LPIN1, Q14693)

## Metabolites
Coenzyme A; DG(8:0/i-22:0/0:0); Dihydroxyacetone phosphate; Glycerol 3-phosphate; Heptadecanoyl-CoA; Hydrogen Ion; Isodocosanoyl-CoA; LPA(8:0/0:0); NAD; NADH; Octanoyl-CoA; PA(8:0/i-22:0); Phosphate; TG(8:0/i-22:0/17:0); Water

## References
PMID 18238778, PMID 21873652, PMID 16214399, PMID 8944226, PMID 24549054, PMID 7772607, PMID 14702039, PMID 17974005

Pathway: De Novo Triacylglycerol Biosynthesis TG(8:0/i-22:0/17:0) (SMP0037813, PW038716)